cob(II)yrinate a,c-diamide biosynthesis I (early cobalt insertion) in Clostridiales bacterium
Subsystem of Generated by homology with MetaCyc database (JunGeng/Microbiota-D3), a genome-scale metabolic model of Clostridiales bacterium. It holds 11 reactions and 10 genes.

1. cobalt-precorrin-8 methylmutase, EC 5.4.99.60
   cobalt-precorrin-8 -> cobyrinate + H+  (system)
   Genes: WP_008725231.1

2. cobyrinate a,c-diamide synthase;cobyrinate A,C-diamide synthase, EC 6.3.5.11
   2 ATP + cobyrinate + 2 L-glutamine + 2 H2O -> 2 ADP + cob(II)yrinate a,c-diamide + 2 L-glutamate + 2 H+ + 2 phosphate  (system)
   Genes: WP_008725218.1

3. cobalt precorrin-4 (C11)-methyltransferase, EC 2.1.1.271
   cobalt-precorrin-4 + S-Adenosyl-L-methionine -> S-adenosyl-L-homocysteine + cobalt-precorrin-5A + H+  (system)
   Genes: WP_025482139.1
   Evidence: PMID 9665173

4. cobalt-precorrin 5A hydrolase, EC 3.7.1.12
   cobalt-precorrin-5A + H2O -> acetaldehyde + cobalt-precorrin-5B + H+  (system)
   Genes: WP_008725200.1

5. cobalt-precorrin-5B (C1)-methyltransferase, EC 2.1.1.195
   cobalt-precorrin-5B + S-Adenosyl-L-methionine -> S-adenosyl-L-homocysteine + cobalt-precorrin-6A  (system)
   Genes: WP_008725201.1

6. cobalt-precorrin-6A reductase, EC 1.3.1.106
   cobalt-precorrin-6A + NADH -> cobalt-precorrin-6B + NAD+  (system)
   Genes: WP_040382591.1

7. uroporphyrinogen-III C-methyltransferase;uroporphyrin-III (C2)-methyltransferase;S-adenosyl-L-methionine:uroporphyrinogen-III C-methyltransferase;uroporphyrinogen-III (C2)-methyltransferase
   S-Adenosyl-L-methionine + uroporphyrinogen-III -> S-adenosyl-L-homocysteine + precorrin-1 + H+  (system)
   Genes: WP_008725932.1 or WP_040382502.1

8. uroporphyrinogen-III (C7)-methyltransferase;uroporphyrin-III (C7)-methyltransferase;precorrin-1 C-methyltransferase;S-adenosyl-L-methionine:precorrin-1 C-methyltransferase
   precorrin-1 + S-Adenosyl-L-methionine -> S-adenosyl-L-homocysteine + precorrin-2  (system)
   Genes: WP_008725932.1 or WP_040382502.1

9. precorrin-2 dehydrogenase, EC 1.3.1.76
   precorrin-2 + NAD+ -> NADH + 2 H+ + sirohydrochlorin  (system)
   Genes: WP_040382502.1

10. sirohydrochlorin cobaltochelatase, EC 4.99.1.3
   Co2+ + sirohydrochlorin -> cobalt-sirohydrochlorin + 2 H+  (system)
   Genes: WP_008717750.1

11. cobalt-sirohydrochlorin (C20)-methyltransferase, EC 2.1.1.151
   cobalt-sirohydrochlorin + S-Adenosyl-L-methionine -> S-adenosyl-L-homocysteine + cobalt-factor III + H+  (system)
   Genes: WP_008717736.1